bin_041 (David-Lee86/min-com-choc): (4Z,7Z,10Z,13Z,16Z)-docosapentaenoate biosynthesis (6-desaturase)
Organism: an organism or community that the file does not name
13 reactions and 8 genes.

1. RXN-16079
   malonyl-CoA + arachidonoyl-CoA + H+ -> (7Z,10Z,13Z,16Z)-3-oxodocosatetraenoyl-CoA + coenzyme A + CO2  (cytosol)

2. RXN-16112
   (7Z,10Z,13Z,16Z)-3-oxodocosatetraenoyl-CoA + NADPH + H+ -> (3R,7Z,10Z,13Z,16Z)-3-hydroxydocosatetraenoyl-CoA + NADP+  (cytosol)
   Genes: bin_041_contig1075_790_1842_+

3. RXN-16113
   (3R,7Z,10Z,13Z,16Z)-3-hydroxydocosatetraenoyl-CoA -> (2E,7Z,10Z,13Z,16Z)-docosapentaenoyl-CoA + H2O  (cytosol)

4. RXN-16114
   (2E,7Z,10Z,13Z,16Z)-docosapentaenoyl-CoA + NADPH + H+ -> adrenoyl-CoA + NADP+  (cytosol)

5. RXN-16081
   malonyl-CoA + adrenoyl-CoA + H+ -> (9Z,12Z,15Z,18Z)-3-oxotetracosatetraenoyl-CoA + coenzyme A + CO2  (cytosol)

6. RXN-17109
   (9Z,12Z,15Z,18Z)-3-oxotetracosatetraenoyl-CoA + NADPH + H+ -> (3R,9Z,12Z,15Z,18Z)-3-hydroxytetracosatetraenoyl-CoA + NADP+  (cytosol)
   Genes: bin_041_contig1075_790_1842_+

7. RXN-17110
   (3R,9Z,12Z,15Z,18Z)-3-hydroxytetracosatetraenoyl-CoA -> (2E,9Z,12Z,15Z,18Z)-tetracosapentaenoyl-CoA + H2O  (cytosol)

8. RXN-17111
   (2E,9Z,12Z,15Z,18Z)-tetracosapentaenoyl-CoA + NADPH + H+ -> (9Z,12Z,15Z,18Z)-tetracosatetraenoyl-CoA + NADP+  (cytosol)

9. RXN-17112
   (9Z,12Z,15Z,18Z)-tetracosatetraenoyl-CoA + dioxygen + 2 a ferrocytochrome b5 + 2 H+ -> (6Z,9Z,12Z,15Z,18Z)-tetracosapentaenoyl-CoA + 2 H2O + 2 a ferricytochrome b5  (cytosol)
   Genes: bin_041_contig962_3165_3497_+

10. RXN-17113
   (6Z,9Z,12Z,15Z,18Z)-tetracosapentaenoyl-CoA + dioxygen -> (2E,6Z,9Z,12Z,15Z,18Z)-tetracosahexaenoyl-CoA + hydrogen peroxide  (cytosol)

11. RXN-17114
   (2E,6Z,9Z,12Z,15Z,18Z)-tetracosahexaenoyl-CoA + H2O -> (3S,6Z,9Z,12Z,15Z,18Z)-3-hydroxytetracosapentaenoyl-CoA  (cytosol)
   Genes: (bin_041_contig1290_314_535_+) or (bin_041_contig1290_87_293_+) or (bin_041_contig1290_633_1232_+)

12. RXN-17115
   (3S,6Z,9Z,12Z,15Z,18Z)-3-hydroxytetracosapentaenoyl-CoA + NAD+ -> (6Z,9Z,12Z,15Z,18Z)-3-oxotetracosapentaenoyl-CoA + NADH + H+  (cytosol)

13. acetyl-CoA C-acyltransferase
   (6Z,9Z,12Z,15Z,18Z)-3-oxotetracosapentaenoyl-CoA + coenzyme A -> (4Z,7Z,10Z,13Z,16Z)-docosapentaenoyl-CoA + acetyl-CoA  (cytosol)
   Genes: (bin_041_contig430_1830_2090_-) or (bin_041_contig430_1255_1716_-) or (bin_041_contig430_2114_2449_-)